Cardiolipin Biosynthesis CL(18:1(9Z)/18:1(9Z)/18:0/18:0) (SMP0214620)

Organism: Homo sapiens
Category: Metabolite Pathway / Metabolic

Reactions among these elements:
1. Dihydroxyacetone phosphate + NADH => Glycerol 3-phosphate + NAD; enzyme: Glycerol-3-phosphate dehydrogenase [NAD(+)], cytoplasmic (GPD1)
2. Oleoyl-CoA + Glycerol 3-phosphate => Coenzyme A + LysoPA(18:1(9Z)/0:0); enzyme: Glycerol-3-phosphate acyltransferase (GPAM), glycerol-3-phosphate acyltransferase
3. LysoPA(18:1(9Z)/0:0) + Oleoyl-CoA => PA(18:1(9Z)/18:1(9Z)) + Coenzyme A; enzyme: 1-Acyl-sn-glycerol-3-phosphate acyltransferase epsilon (AGPAT5)
4. Cytidine triphosphate + PA(18:1(9Z)/18:1(9Z)) => Pyrophosphate + CDP-DG(18:1(9Z)/18:1(9Z)); enzyme: Phosphatidate cytidylyltransferase 2 (CDS2)
5. CDP-DG(18:1(9Z)/18:1(9Z)) + Glycerol 3-phosphate => PGP(18:1(9Z)/18:1(9Z)) + Cytidine monophosphate; enzyme: CDP-diacylglycerol--glycerol-3-phosphate 3-phosphatidyltransferase, mitochondrial (PGS1)

Proteins:
Glycerol-3-phosphate dehydrogenase [NAD(+)], cytoplasmic (GPD1, P21695); 1-Acyl-sn-glycerol-3-phosphate acyltransferase epsilon (AGPAT5, Q9NUQ2); Phosphatidate cytidylyltransferase 2 (CDS2, O95674); CDP-diacylglycerol--glycerol-3-phosphate 3-phosphatidyltransferase, mitochondrial (PGS1, Q32NB8); Phosphatidylglycerophosphatase and protein-tyrosine phosphatase 1 (PTPMT1, Q8WUK0); Cardiolipin synthase (CRLS1, Q9UJA2); Glycerol-3-phosphate acyltransferase

Genes in the diagram:
GPAM

Metabolites:
CDP-DG(18:0/18:0); CDP-DG(18:1(9Z)/18:1(9Z)); Coenzyme A; Cytidine monophosphate; Cytidine triphosphate; Dihydroxyacetone phosphate; Glycerol 3-phosphate; Hydrogen Ion; LysoPA(18:1(9Z)/0:0); NAD; NADH; Oleoyl-CoA; PA(18:1(9Z)/18:1(9Z)); PG(16:0/16:0); PGP(18:1(9Z)/18:1(9Z)); Phosphate; Pyrophosphate; Water

Description:
Cardiolipin (CL) is an important component of the inner mitochondrial membrane where it constitutes about 20% of the total lipid composition. It is essential for the optimal function of numerous enzymes that are involved in mitochondrial energy metabolism (Wikipedia). Cardiolipin biosynthesis occurs mainly in the mitochondria, but there also exists an alternative synthesis route for CDP-diacylglycerol that takes place in the endoplasmic reticulum. This second route may supplement this pathway. All membrane-localized enzymes are coloured dark green in the image. First, dihydroxyacetone phosphate (or glycerone phosphate) from glycolysis is used by the cytosolic enzyme glycerol-3-phosphate dehydrogenase [NAD(+)] to synthesize sn-glycerol 3-phosphate. Second, the mitochondrial outer membrane enzyme glycerol-3-phosphate acyltransferase esterifies an acyl-group to the sn-1 position of sn-glycerol 3-phosphate to form 1-acyl-sn-glycerol 3-phosphate (lysophosphatidic acid or LPA). Third, the enzyme 1-acyl-sn-glycerol-3-phosphate acyltransferase converts LPA into phosphatidic acid (PA or 1,2-diacyl-sn-glycerol 3-phosphate) by esterifying an acyl-group to the sn-2 position of the glycerol backbone. PA is then transferred to the inner mitochondrial membrane to continue cardiolipin synthesis. Fourth, magnesium-dependent phosphatidate cytidylyltransferase catalyzes the conversion of PA into CDP-diacylglycerol. Fifth, CDP-diacylglycerol--glycerol-3-phosphate 3-phosphatidyltransferase synthesizes phosphatidylglycerophosphate (PGP). Sixth, phosphatidylglycerophosphatase and protein-tyrosine phosphatase dephosphorylates PGP to form phosphatidylglycerol (PG). Last, cardiolipin synthase catalyzes the synthesis of cardiolipin by transferring a phosphatidyl group from a second CDP-diacylglycerol to PG. It requires a divalent metal cation cofactor.

References:
PMID 16678169, PMID 21173190, PMID 22409430, PMID 18238778, PMID 16460752, PMID 24549054, PMID 7772607, PMID 14702039, PMID 17974005